Purine metabolism in Faecalitalea cylindroides T2-87
Subsystem of 717960.3 (emmamglass/Bacterial_Pathogens_GENRE_Database), a genome-scale metabolic model of Faecalitalea cylindroides T2-87. It holds 66 reactions and 75 genes.
The model file names no subsystems; reactions are grouped by the subsystem or pathway that their identifiers have in BiGG, VMH, KEGG or MetaCyc, so a group may be only a fragment of its pathway.
Gene identifiers with a prefix, such as ntr:B0W44_04475, appear to be sequence matches in KEGG and can belong to other species.

1. 2'-Deoxyinosine-5'-triphosphate pyrophosphohydrolase, EC 3.6.1.-, 3.6.1.19
   dITP + H2O => dIMP + PPi + 2 H+  (cytosol)
   Genes: ntr:B0W44_04475 or pbq:C3V37_07720 or fro:AALO17_09050

2. XTP pyrophosphohydrolase, EC 3.6.1.-, 3.6.1.19, 3.6.1.66
   XTP + H2O => XMP + PPi + 2 H+  (cytosol)
   Genes: ntr:B0W44_04475 or pbq:C3V37_07720 or fro:AALO17_09050

3. Xanthosine 5'-Phosphate Phosphohydrolase, EC 3.1.3.5
   H2O + XMP => Xanthosine + Phosphate  (cytosol)
   Genes: bip:Bint_0845 or cpas:Clopa_3658

4. Gmp Synthetase, EC 6.3.4.1, 6.3.5.2
   ATP + NH3 + XMP => PPi + AMP + 3 H+ + GMP  (cytosol)
   Genes: euc:EC1_21030

5. 5'-AMP nucleotidase, EC 3.1.3.5
   H2O + GMP <=> Guanosine + Phosphate  (cytosol)
   Genes: bip:Bint_0845 or cpas:Clopa_3658

6. GMP synthase, EC 6.3.5.2
   H2O + ATP + L-Glutamine + XMP => PPi + AMP + L-Glutamate + 3 H+ + GMP  (cytosol)
   Genes: euc:EC1_21030

7. IMP dehydrogenase, EC 1.1.1.205
   H2O + NAD + IMP <=> NADH + H+ + XMP  (cytosol)
   Genes: euc:EC1_14460 or ruf:TH63_01540

8. GTP diphosphohydrolase (diphosphate-forming), EC 3.6.1.19, 3.6.1.8
   GTP + H2O => GMP + PPi + 2 H+  (cytosol)
   Genes: ntr:B0W44_04475 or pbq:C3V37_07720 or fro:AALO17_09050

9. Inosine 5'-triphosphate pyrophosphohydrolase, EC 3.6.1.-, 3.6.1.19, 3.6.1.8
   H2O + ITP => IMP + PPi + 2 H+  (cytosol)
   Genes: ntr:B0W44_04475 or pbq:C3V37_07720 or fro:AALO17_09050

10. 5'-AMP nucleotidase, EC 3.1.3.5, 3.1.3.99
   H2O + IMP <=> Inosine + Phosphate  (cytosol)
   Genes: bip:Bint_0845 or cpas:Clopa_3658

11. ADENYLOSUCCINATE-SYNTHASE-RXN, EC 6.3.4.4
   GTP + L-Aspartate + IMP => Adenylosuccinate + Phosphate + GDP + 2 H+  (cytosol)
   Genes: fro:AALO17_09100

12. 5'-Inosinate phosphoribohydrolase, EC 3.2.2.12
   H2O + IMP <=> HYXN + ribose-5-phosphate  (cytosol)

13. Inosine:Phosphate Alpha-D-Ribosyltransferase, EC 2.4.2.1, 2.4.2.15
   HYXN + Ribose 1-phosphate => Phosphate + Inosine  (cytosol)
   Genes: euc:EC1_12380 or olo:ADJ70_08330 or euc:EC1_08130

14. Deoxyinosine:orthophosphate ribosyltransferase, EC 2.4.2.1, 2.4.2.4
   HYXN + deoxyribose-1-phosphate => Deoxyinosine + Phosphate  (cytosol)
   Genes: euc:EC1_12380 or olo:ADJ70_08330 or euc:EC1_08130

15. Hypoxanthine:Nad+ Oxidoreductase, EC 1.17.1.4
   H2O + NAD + HYXN <=> NADH + H+ + XAN  (cytosol)
   Genes: rob:CK5_30690

16. Xmp:Pyrophosphate Phosphoribosyltransferase, EC 2.4.2.22, 2.4.2.8
   XAN + PRPP => PPi + H+ + XMP  (cytosol)
   Genes: euc:EC1_19260 or euc:EC1_00620

17. Xanthosine:Orthophosphate Ribosyltransferase, EC 2.4.2.-, 2.4.2.1
   XAN + Ribose 1-phosphate => Phosphate + Xanthosine  (cytosol)
   Genes: euc:EC1_12380 or olo:ADJ70_08330 or euc:EC1_08130

18. Xanthine Dehydrogenase, EC 1.1.1.204, 1.17.1.4
   H2O + NAD + XAN <=> Urate + NADH + H+  (cytosol)
   Genes: rob:CK5_30690

19. Hypoxanthine Phosphoribosyltransferase, EC 2.4.2.8
   PRPP + HYXN => PPi + H+ + IMP  (cytosol)
   Genes: euc:EC1_00620

20. Adenine aminohydrolase, EC 3.5.4.2
   H2O + H+ + Adenine <=> NH3 + HYXN  (cytosol)
   Genes: euc:EC1_18370

21. Phosphoribosylformylglycinamidine Cyclo-Ligase, EC 6.3.3.1
   5'-Phosphoribosylformylglycinamidine + ATP <=> AIR + ADP + Phosphate + H+  (cytosol)
   Genes: clt:CM240_2724 or bpro:PMF13cell1_05378 or euc:EC1_08430

22. Adenylate Cyclase, Nucleus, EC 4.6.1.1
   ATP => cAMP + PPi + H+  (cytosol)
   Genes: ccx:COCOR_04000 or lfs:HFV01_24045 or aba:Acid345_2395 or msd:MYSTI_03959 or len:LEP3755_10520 or ter:Tery_3412

23. Guanylate Cyclase, Nucleus, EC 4.6.1.1, 4.6.1.2
   GTP => cGMP + PPi + H+  (cytosol)
   Genes: ccx:COCOR_04000 or lfs:HFV01_24045 or aba:Acid345_2395 or msd:MYSTI_03959 or len:LEP3755_10520 or ter:Tery_3412

24. Phosphoribosylaminoimidazole-Succinocarboxamide Synthetase, EC 6.3.2.6
   5'-Phosphoribosyl-4-carboxy-5-aminoimidazole + ATP + L-Aspartate => SAICAR + ADP + Phosphate + 2 H+  (cytosol)
   Genes: euc:EC1_12790

25. Gtp Diphosphokinase, EC 2.7.6.5
   ATP + GTP <=> Guanosine 5'-triphosphate,3'-diphosphate + AMP + 2 H+  (cytosol)
   Genes: euc:EC1_15750

26. Guanosine-5'-Triphosphate,3'-Diphosphate Pyrophosphatase, EC 3.6.1.11, 3.6.1.40
   H2O + Guanosine 5'-triphosphate,3'-diphosphate => Phosphate + H+ + Guanosine 3',5'-bis(diphosphate)  (cytosol)
   Genes: tid:Thein_0147

27. Guanosine-3',5'-bis(diphosphate) 3'-pyrophosphohydrolase, EC 3.1.7.2
   Guanosine 3',5'-bis(diphosphate) + H2O => GDP + PPi  (cytosol)
   Genes: euc:EC1_15750 or dug:HH213_02990

28. 5'-Nucleotidase, EC 3.1.3.5
   H2O + AMP => Adenosine + Phosphate  (cytosol)
   Genes: bip:Bint_0845 or cpas:Clopa_3658

29. Purine Nucleoside Phosphorylase, EC 2.4.2.1
   Phosphate + Adenosine <=> Adenine + Ribose 1-phosphate  (cytosol)
   Genes: euc:EC1_12380 or olo:ADJ70_08330 or euc:EC1_08130

30. Deoxyadenosine:orthophosphate ribosyltransferase, EC 2.4.2.1
   Adenine + deoxyribose-1-phosphate => Phosphate + Deoxyadenosine  (cytosol)
   Genes: euc:EC1_12380 or olo:ADJ70_08330 or euc:EC1_08130

31. ADENPRIBOSYLTRAN-RXN, EC 2.4.2.7, 2.4.2.8
   PRPP + Adenine => PPi + AMP + H+  (cytosol)
   Genes: syf:Synpcc7942_2454 or euc:EC1_00620 or euc:EC1_15760

32. Purine Nucleoside Phosphorylase, EC 2.4.2.1, 2.4.2.15
   Guanine + Ribose 1-phosphate => Phosphate + Guanosine  (cytosol)
   Genes: euc:EC1_12380 or olo:ADJ70_08330 or euc:EC1_08130

33. 2'-Deoxyadenosine 5'-monophosphate phosphohydrolase, EC 3.1.3.5
   dAMP + H2O => Deoxyadenosine + Phosphate  (cytosol)
   Genes: bip:Bint_0845 or cpas:Clopa_3658

34. Deoxyadenosine 5'-Triphosphate:Dna Deoxynucleotidyltransferase (Dna-Directed), EC 2.7.7.7
   PPi => dATP  (cytosol)
   Genes: fro:AALO17_06840 or kbs:EPA93_43445 or dau:Daud_0562 or euc:EC1_00380 or gsa:FOC50_08055 or absi:A9CBEGH2_19260 or euc:EC1_00390 or afs:AFR_38565 or fmo:C4N19_08615 or euc:EC1_13890 or ciu:G4D55_00215 or euc:EC1_13040 or fro:AALO17_00020 or rgn:RGna_12450 or aarg:Aargi30884_21470

35. dATP:pyruvate 2-O-phosphotransferase, EC 2.7.1.40
   Phosphoenolpyruvate + H+ + dADP <=> Pyruvate + dATP  (cytosol)
   Genes: fro:AALO17_07530

36. GTP:pyruvate 2-O-phosphotransferase, EC 2.7.1.40
   GDP + Phosphoenolpyruvate + H+ <=> Pyruvate + GTP  (cytosol)
   Genes: fro:AALO17_07530

37. dATP:pyruvate O2-phosphotransferase, EC 2.7.1.40
   Phosphoenolpyruvate + H+ + dGDP <=> Pyruvate + dGTP  (cytosol)
   Genes: fro:AALO17_07530

38. dGTP triphosphohydrolase, EC 3.1.5.1
   dGTP + H2O <=> Deoxyguanosine + Triphosphate + H+  (cytosol)
   Genes: awo:Awo_c08830

39. 2'-Deoxyguanosine 5'-triphosphate diphosphohydrolase, EC 3.6.1.-, 3.6.1.19
   H2O + dGTP => dGMP + PPi + 2 H+  (cytosol)
   Genes: ntr:B0W44_04475 or pbq:C3V37_07720 or fro:AALO17_09050

40. 2'-Deoxyguanosine 5'-monophosphate phosphohydrolase, EC 3.1.3.5
   H2O + dGMP => Phosphate + Deoxyguanosine  (cytosol)
   Genes: bip:Bint_0845 or cpas:Clopa_3658

41. Deoxyguanosine 5'-Triphosphate:Dna Deoxynucleotidyltransferase (Dna-Directed), EC 2.7.7.7
   PPi => dGTP  (cytosol)
   Genes: fro:AALO17_06840 or kbs:EPA93_43445 or dau:Daud_0562 or euc:EC1_00380 or gsa:FOC50_08055 or absi:A9CBEGH2_19260 or euc:EC1_00390 or afs:AFR_38565 or fmo:C4N19_08615 or euc:EC1_13890 or ciu:G4D55_00215 or euc:EC1_13040 or fro:AALO17_00020 or rgn:RGna_12450 or aarg:Aargi30884_21470

42. 3.6.4.9-RXN, EC 3.6.1.15, 3.6.1.3, 3.6.1.5
   H2O + ATP => ADP + Phosphate + H+  (cytosol)
   Genes: amij:EQM06_10555 or cfm:BJL90_02685 or scd:Spica_2518 or saf:SULAZ_1426 or euc:EC1_03700 or spc:Sputcn32_1408

43. Diphosphate 5-Phospho-Alpha-D-Ribosyltransferase, EC 2.4.2.22, 2.4.2.7, 2.4.2.8
   Guanine + PRPP => PPi + H+ + GMP  (cytosol)
   Genes: euc:EC1_19260 or syf:Synpcc7942_2454 or euc:EC1_00620 or euc:EC1_15760

44. Sulfate Adenylyltransferase, EC 2.7.7.4
   PPi + APS => Sulfate + ATP  (cytosol)
   Genes: ttm:Tthe_1587 or mxa:MXAN_2336 or rer:RER_01260 or pkd:F8A10_06160 or brk:CWS35_01960 or cad:Curi_c25190

45. AMP polynucleotidylexotransferase, EC 2.7.7.19, 2.7.7.48, 2.7.7.6
   PPi => ATP  (cytosol)
   Genes: euc:EC1_16100 or euc:EC1_13570 or fro:AALO17_05140

46. Gtp:Rna Guanylyltransferase (Dna-Directed), EC 2.7.7.48, 2.7.7.6
   PPi => GTP  (cytosol)
   Genes: euc:EC1_16100 or euc:EC1_13570 or fro:AALO17_05140

47. 5-carboxyamino-1-(5-phospho-D-ribosyl)imidazole carboxymutase, EC 5.4.99.18
   5'-Phosphoribosyl-4-carboxy-5-aminoimidazole => 5-phosphoribosyl-5-carboxyaminoimidazole + H+  (cytosol)
   Genes: euc:EC1_08450

48. Deoxyguanosine:orthophosphate ribosyltransferase, EC 2.4.2.1, 2.4.2.4
   Guanine + deoxyribose-1-phosphate => Phosphate + Deoxyguanosine  (cytosol)
   Genes: euc:EC1_12380 or olo:ADJ70_08330 or euc:EC1_08130

49. Adenylylsulfate Kinase, EC 2.7.1.25
   ATP + APS <=> ADP + 3-phosphoadenylylsulfate + H+  (cytosol)
   Genes: rer:RER_01260 or pkd:F8A10_06160 or brk:CWS35_01960 or cad:Curi_c25190

50. 2'-Deoxyguanosine 5'-diphosphate:oxidized-thioredoxin, EC 1.17.4.1
   GDP + trdrd <=> dGDP + H2O + trdox  (cytosol)
   Genes: ddl:Desdi_0256 or hdh:G5B40_05200 or pal:PA0056

51. 2'-Deoxyadenosine 5'-diphosphate:oxidized-thioredoxin, EC 1.17.4.1
   ADP + trdrd <=> dADP + H2O + trdox  (cytosol)
   Genes: ddl:Desdi_0256 or hdh:G5B40_05200 or pal:PA0056

52. Atp:Damp Phosphotransferase, EC 2.7.4.11, 2.7.4.3
   ATP + H+ + dAMP <=> ADP + dADP  (cytosol)
   Genes: euc:EC1_06910

53. 1-(5'-Phosphoribosyl)-5-Amino-4-Imidazolecarboxamide:Pyrophosphate Phosphoribosyltransferase, EC 2.4.2.7
   5-Amino-4-imidazolecarboxyamide + PRPP => AICAR + PPi + H+  (cytosol)
   Genes: syf:Synpcc7942_2454 or euc:EC1_15760

54. 10-Formyltetrahydrofolate:5'-phosphoribosyl-5-amino-4-, EC 2.1.2.3
   10-Formyltetrahydrofolate + AICAR <=> FAICAR + Tetrahydrofolate  (cytosol)
   Genes: euc:EC1_08410

55. Phosphoribosylglycinamide Formyltransferase, EC 2.1.2.2
   10-Formyltetrahydrofolate + GAR <=> H+ + Tetrahydrofolate + N-Formyl-GAR  (cytosol)
   Genes: euc:EC1_08420

56. IMP 1,2-hydrolase (decyclizing), EC 2.1.2.3, 3.5.4.10
   FAICAR => H2O + IMP  (cytosol)
   Genes: euc:EC1_08410

57. Glutamine Ribosylpyrophosphate 5-Phosphate Amidotransferase, EC 2.4.2.14
   H2O + L-Glutamine + PRPP => PPi + L-Glutamate + H+ + 5-Phosphoribosylamine  (cytosol)
   Genes: euc:EC1_00470 or euc:EC1_12640

58. Phosphoribosylglycinamide Synthetase, EC 6.3.4.13
   5-Phosphoribosylamine + ATP + Glycine => ADP + Phosphate + H+ + GAR  (cytosol)
   Genes: euc:EC1_00660

59. Polyribonucleotide:Phosphate Guanylyltransferase, EC 2.7.7.8
   Phosphate => GDP  (cytosol)
   Genes: fro:AALO17_10760

60. Polyribonucleotide:Phosphate Adenylyltransferase, EC 2.7.7.8
   Phosphate => ADP  (cytosol)
   Genes: fro:AALO17_10760

61. Adenylokinase, EC 2.7.4.3
   ATP + AMP + H+ <=> 2 ADP  (cytosol)
   Genes: euc:EC1_06910

62. Adp-Ribose Pyrophosphatase, EC 3.6.1.-, 3.6.1.13, 3.6.1.21
   ADPribose + H2O => AMP + 2 H+ + ribose-5-phosphate  (cytosol)
   Genes: mla:Mlab_0185

63. 2',3'-Cyclic GMP 3'-nucleotidohydrolase, EC 3.1.4.16
   2',3'-Cyclic GMP + H2O <=> Gp + H+  (cytosol)
   Genes: cpas:Clopa_3658

64. 3'-nucleotidase (GMP), EC 3.1.3.6
   H2O + Gp => Phosphate + Guanosine  (cytosol)
   Genes: cpas:Clopa_3658

65. 2',3'-Cyclic AMP 3'-nucleotidohydrolase, EC 3.1.4.16
   2',3'-Cyclic AMP + H2O <=> 3'-AMP + H+  (cytosol)
   Genes: cpas:Clopa_3658

66. 3'-Adenosine monophosphate phosphohydrolase, EC 3.1.3.6
   H2O + 3'-AMP => Phosphate + Adenosine  (cytosol)
   Genes: cpas:Clopa_3658